Fructose and mannose metabolism - Francisella tularensis subsp. tularensis FSC198
KEGG pathway ftf00051
Organism: Francisella tularensis subsp. tularensis FSC198 (Prokaryotes > Bacteria > other Gammaproteobacteria > Francisella)
Derived from the reference map by orthology, which does not show that the pathway is active here.
Class: Metabolism > Carbohydrate metabolism

GDP-Man biosynthesis, Man => GDP-Man (module M01015, partly present):
(1) D-Mannose => D-Mannose 6-phosphate. Reaction R01326. No gene is listed for this step.
(2) D-Mannose 6-phosphate <=> D-Mannose 1-phosphate (R01818, EC 5.4.2.8). Catalysed by phosphomannomutase: manB (FTF1447c).
(3) D-Mannose 1-phosphate => GDP-mannose. GTP + D-Mannose 1-phosphate <=> Diphosphate + GDP-mannose (R00885, EC 2.7.7.13). Catalysed by mannose-1-phosphate guanylyltransferase: manC (FTF1448c).

Further reactions:
  D-Fructose => D-Fructose 6-phosphate. ATP + D-Fructose <=> ADP + D-Fructose 6-phosphate (R00760, EC 2.7.1.4). Catalysed by fructokinase: cscK (FTF1331).
  D-Fructose 1,6-bisphosphate => D-Fructose 6-phosphate. D-Fructose 1,6-bisphosphate + H2O <=> D-Fructose 6-phosphate + Orthophosphate (R00762, EC 3.1.3.11). Catalysed by fructose-1,6-bisphosphatase II: gplX (FTF1631c).
  D-Fructose 1,6-bisphosphate <=> D-Glyceraldehyde 3-phosphate. D-Fructose 1,6-bisphosphate <=> Glycerone phosphate + D-Glyceraldehyde 3-phosphate (R01068, EC 4.1.2.13). Catalysed by fructose-bisphosphate aldolase, class II: fbaB (FTF1365c).
  D-Glyceraldehyde 3-phosphate <=> Glycerone phosphate (R01015, EC 5.3.1.1). Catalysed by triosephosphate isomerase (TIM): tpiA (FTF0080).
  D-Fructose 1-phosphate <=> Glycerone phosphate + D-Glyceraldehyde (R02568, EC 4.1.2.13). Catalysed by fructose-bisphosphate aldolase, class II: fbaB.
